Sulfur metabolism in Saccharomyces cerevisiae S288C
Subsystem of The Consensus Genome-Scale Metabolic Model of Yeast (hongzhonglu/digital_cell_course), a genome-scale metabolic model of Saccharomyces cerevisiae S288C. It holds 12 reactions and 11 genes.

1. thiosulfate:cyanide sulfurtranserase (r_4326), EC 2.8.1.1, 2.8.1.-
   hydrogen cyanide + thiosulfate ⇌ 2 H+ + sulphite + thiocyanate  (mitochondrion)
   Genes: TUM1 or RDL1 or RDL2
   KEGG R01931; MetaNetX MNXR138187
   Note: added after new annotation (PR #142) | MetaNetX ID curated (PR #220) | model.S(606,3687) curated (PR #222)

2. hypotaurine:NAD+ oxidoreductase (r_4354), EC 1.8.1.3
   H2O + NAD + hypotaurine → H+ + NADH + taurine  (cytoplasm)
   KEGG R01681; MetaNetX MNXR107116
   Note: added after the Biolog update (PR #149); rhea:17385;cysteamine S-phosphate_P Source

3. FMNH2-dependent alkanesulfonate monooxygenase (r_4432), EC 1.14.14.5
   FMNH2 + oxygen + 2-hydroxyethane-1-sulfonate → FMN + glycolaldehyde + 2 H+ + H2O + sulphite  (cytoplasm)
   MetaNetX MNXR99485
   Note: added after the Biolog update (PR #149); rhea:29715;2-hydroxyethane-1-sulfonate_S Source | model.S(601,3793) curated (PR #222)

4. sulfite reductase (NADPH2) (r_1027), EC 1.8.1.2
   4 H+ + 3 NADPH + sulphite → 3 H2O + hydrogen sulfide + 3 NADP(+)  (cytoplasm)
   Genes: MET10 and MET5
   KEGG R00858; MetaNetX MNXR104650
   Note: model.S(601,786) curated (PR #222)

5. Hydrogen sulfide oxidation (r_4481)
   hydrogen sulfide + 2 oxygen → H+ + sulphate  (cytoplasm)
   Note: added after the Biolog update (PR #149); general sulfur metabolism_S Source

6. sulfate adenylyltransferase (ADP) (r_1026), EC 2.7.7.5, 2.7.7.53
   ADP + H+ + sulphate → 5'-adenylyl sulfate + phosphate  (cytoplasm)
   Genes: APA1
   Evidence: PMID 2556364
   KEGG R00530; MetaNetX MNXR104444

7. adenylyl-sulfate kinase (r_0154), EC 2.7.1.25
   5'-adenylyl sulfate + ATP → 3'-phospho-5'-adenylyl sulfate + ADP + H+  (cytoplasm)
   Genes: MET14
   Evidence: PMID 1654509
   KEGG R00509; MetaNetX MNXR95159

8. phosphoadenylyl-sulfate reductase (thioredoxin) (r_0883), EC 1.8.4.8
   3'-phospho-5'-adenylyl sulfate + TRX1 → adenosine 3',5'-bismonophosphate + H+ + sulphite + TRX1 disulphide  (cytoplasm)
   Genes: (TRX2 and MET16) or (TRX1 and MET16)
   Evidence: PMID 2203779
   MetaNetX MNXR137297
   Note: model.S(601,680) curated (PR #222)

9. 3',5'-bisphosphate nucleotidase (r_0032), EC 3.1.3.7
   adenosine 3',5'-bismonophosphate + H2O → AMP + phosphate  (cytoplasm)
   Genes: MET22
   Evidence: PMID 7809627
   KEGG R00188; MetaNetX MNXR96321

10. 3-mercaptopyruvate sulfurtransferase (r_4703), EC 2.8.1.2
   TRX1 + 3-mercaptopyruvate ⇌ hydrogen sulfide + pyruvate + TRX1 disulphide  (cytoplasm)
   Genes: TUM1
   KEGG R03105
   Note: Sulfur volatiles curation (PR #296)

11. trithionate thiosulfohydrolase (r_4707), EC 3.12.1.1
   H2O + trithionate ⇌ sulphate + thiosulfate  (cytoplasm)
   KEGG R01930
   Note: Sulfur volatiles curation (PR #296)

12. L-cysteine:2-oxoglutarate aminotransferase (r_4702), EC 2.6.1.1
   2-oxoglutarate + L-cysteine ⇌ L-glutamate + 3-mercaptopyruvate  (cytoplasm)
   KEGG R00896
   Note: Sulfur volatiles curation (PR #296)